Phenylalanine metabolism in an organism or community that the file does not name
Subsystem of 1496.16375.PATRIC.KEGGprot.bhi (csbl/cdifficile_diet_interactions), a genome-scale metabolic model of an organism or community that the file does not name. It holds 15 reactions and 36 genes.
The model file names no subsystems; reactions are grouped by the subsystem or pathway that their identifiers have in BiGG, VMH, KEGG or MetaCyc, so a group may be only a fragment of its pathway.
Identifiers like rtr:RTCIAT899_PC04550 are KEGG genes, often of other species, which seem to stand in for this genome's matching genes.

reaction | equation | compartment | EC | gene rule | PMID
rxn01037_c: N-Benzoylglycine amidohydrolase | Hippurate + H2O ⇌ Glycine + Benzoate | cytosol | 3.5.1.32 | rtr:RTCIAT899_PC04550 or cjj:CJJ81176_1004 or aro:B0909_25700 or aak:AA2016_6286 or bage:BADSM9389_38660 or cpau:EHF44_05290 or moi:MOVS_09465 or ear:CCG31310 or bapi:BBC0122_000750 or ngg:RG540_CH38170 or ngl:RG1141_CH37520 or avi:Avi_5199 | -
rxn38254_c: Phenylalanine Transaminase | L-Glutamate + Phenylpyruvate ⇌ 2-Oxoglutarate + L-Phenylalanine | cytosol | 2.6.1.1, 2.6.1.5, 2.6.1.57 | cdf:CD630_22000 or cdf:CD630_23820 or tep:TepRe1_2041 or mdv:C5Q96_00430 or cdf:CD630_01070 or pdc:CDIF630_03092 or cdf:CD630_13390 or cdf:CD630_15490 | -
rxn00489_c: L-Phenylalanine:oxygen 2-oxidoreductase (decarboxylating) | O2 + L-Phenylalanine → 2-Phenylacetamide + H2O + CO2 | cytosol | 1.11.1.21, 1.11.1.7, 1.13.12.9 | - | -
rxn32389_c: 2-phenylacetamide amidohydrolase | 2-Phenylacetamide + H2O + H+ ⇌ NH3 + PACT | cytosol | 3.5.1.4 | fbt:D770_25305 or lagg:B0E33_10030 | -
rxn30045_c: Phenylacetate-Coa Ligase | PACT + ATP + CoA → Phenylacetyl-CoA + PPi + AMP + 2 H+ | cytosol | 6.2.1.30 | dalk:DSCA_28400 or dwd:DSCW_47150 or dba:Dbac_1405 | -
rxn38535_c: 3-oxo-5,6-dehydrosuberyl-CoA thiolase | (5Z)-7-carboxy-3-oxohept-5-enoyl-CoA + CoA ⇌ 5-Carboxy-2-pentenoyl-CoA + Acetyl-CoA | cytosol | 2.3.1.16 | nfa:NFA_41970 | -
rxn32711_c: Acetaldehyde Dehydrogenase (Acetylating) | NAD + CoA + Acetaldehyde ⇌ NADH + Acetyl-CoA + H+ | cytosol | 1.2.1.10 | cdc:CD196_1792 or pdc:CDIF630_03250 or cdf:CD630_03340 | -
rxn00598_c: Succinyl-CoA:acetyl-CoA C-acyltransferase | Acetyl-CoA + Succinyl-CoA ⇌ 3-Oxoadipyl-CoA + CoA | cytosol | 2.3.1.-, 2.3.1.16, 2.3.1.174 | - | -
rxn37809_c: 3-Hydroxyadipyl-Coa Dehydrogenase | (3S)-3-Hydroxyadipyl-CoA + NAD ⇌ 3-Oxoadipyl-CoA + NADH + H+ | cytosol | 1.1.1.157, 1.1.1.35 | cdf:CD630_10580 | -
rxn16678_c: 2-(1,2-Epoxy-1,2-Dihydrophenyl)Acetyl-Coa Isomerase | 2-Oxepin-2(3H)-ylideneacetyl-CoA → 2-(1,2-Epoxy-1,2-dihydrophenyl)acetyl-CoA | cytosol | 5.3.3.18 | nfa:NFA_41970 | -
rxn01610_c: Phenylpropanoate:NAD+ delta2-oxidoreductase | NADH + H+ + (E)-Cinnamate ⇌ Phenylpropanoate + NAD | cytosol | 1.3.1.31 | twi:Thewi_0323 or nth:Nther_1022 or tep:TepRe1_1798 | -
rxn04597_c: 3-phenylpropanoate,NADH:oxygen oxidoreductase (2,3-hydroxylating) | NADH + O2 + H+ + Phenylpropanoate → cis-3-(3-carboxyethyl)-3,5-cyclohexadiene-1,2-diol + NAD | cytosol | 1.14.12.19 | mten:GWK48_09685 | -
rxn38314_c: Phenylpyruvate Dioxygenase | O2 + Phenylpyruvate → 2-Hydroxyphenylacetate + CO2 | cytosol | 1.13.11.27 | eta:ETA_15010 | -
rxn33688_c: Caffeoyl-CoA O-methyltransferase | Caffeoyl-CoA + S-Adenosyl-L-methionine ⇌ Feruloyl-CoA + S-Adenosyl-homocysteine + H+ | cytosol | 2.1.1.104 | bce:BC4378 | -
rxn04598_c: trans-Cinnamate,NADH:oxygen oxidoreductase (2,3-hydroxylating) | NADH + O2 + H+ + (E)-Cinnamate → cis-3-(3-Carboxyethenyl)-3,5-cyclohexadiene-1,2-diol + NAD | cytosol | 1.14.12.19 | mten:GWK48_09685 | -